# Cysteine and methionine metabolism - Burkholderia multivorans ATCC 17616 (JGI)
KEGG pathway bmu00270
Organism: Burkholderia multivorans ATCC 17616 (JGI) (Prokaryotes > Bacteria > Betaproteobacteria > Burkholderia)
Derived from the reference map by orthology, which does not show that the pathway is active here.
Class: Metabolism > Amino acid metabolism

[Methionine biosynthesis, aspartate => homoserine => methionine (module M00017, partly present)]
1) L-Aspartate => 4-Phospho-L-aspartate. ATP + L-Aspartate <=> ADP + 4-Phospho-L-aspartate (R00480, EC 2.7.2.4). Catalysed by aspartate kinase: Bmul_1207.
2) 4-Phospho-L-aspartate => L-Aspartate 4-semialdehyde. L-Aspartate 4-semialdehyde + Orthophosphate + NADP+ <=> 4-Phospho-L-aspartate + NADPH + H+ (R02291, EC 1.2.1.11). Catalysed by aspartate-semialdehyde dehydrogenase: Bmul_4626.
3) L-Aspartate 4-semialdehyde <=> L-Homoserine. L-Homoserine + NAD+ <=> L-Aspartate 4-semialdehyde + NADH + H+ (R01773, EC 1.1.1.3). Catalysed by homoserine dehydrogenase: Bmul_1419. Alternatively: L-Homoserine + NADP+ <=> L-Aspartate 4-semialdehyde + NADPH + H+ (R01775, EC 1.1.1.3). Catalysed by homoserine dehydrogenase: Bmul_1419.
4) L-Homoserine <=> O-Succinyl-L-homoserine. Succinyl-CoA + L-Homoserine <=> CoA + O-Succinyl-L-homoserine (R01777, EC 2.3.1.46). Catalysed by homoserine O-acetyltransferase/O-succinyltransferase: Bmul_3096.
5) O-Succinyl-L-homoserine => L-Cystathionine. Reaction R03260. No gene is listed for this step.
6) From the product of step 3: L-Homoserine => O-Phospho-L-homoserine. Reaction R01771. No gene is listed for this step.
7) O-Phospho-L-homoserine => L-Cystathionine. Reaction R13363. No gene is listed for this step.
8) L-Cystathionine => L-Homocysteine. L-Cystathionine + H2O <=> L-Homocysteine + Ammonia + Pyruvate (R01286, EC 4.4.1.13). Catalysed by cysteine-S-conjugate beta-lyase: Bmul_1491.
9) L-Homocysteine => L-Methionine. 5-Methyltetrahydrofolate + L-Homocysteine <=> Tetrahydrofolate + L-Methionine (R00946, EC 2.1.1.13). Catalysed by 5-methyltetrahydrofolate--homocysteine methyltransferase: Bmul_0387, Bmul_0388. Alternatively: 5-Methyltetrahydropteroyltri-L-glutamate + L-Homocysteine <=> Tetrahydropteroyltri-L-glutamate + L-Methionine (R04405, EC 2.1.1.14). Catalysed by 5-methyltetrahydropteroyltriglutamate--homocysteine methyltransferase: Bmul_3434.

[Methionine degradation (module M00035, partly present)]
1) L-Methionine => S-Adenosyl-L-methionine. Orthophosphate + Diphosphate + S-Adenosyl-L-methionine <=> ATP + L-Methionine + H2O (R00177, EC 2.5.1.6). Catalysed by S-adenosylmethionine synthetase: Bmul_3078.
2) S-Adenosyl-L-methionine => S-Adenosyl-L-homocysteine. Reaction R04858. No gene is listed for this step.
3) S-Adenosyl-L-homocysteine => L-Homocysteine. S-Adenosyl-L-homocysteine + H2O <=> Adenosine + L-Homocysteine (R00192, EC 3.13.2.1). Catalysed by adenosylhomocysteinase: Bmul_0180.
4) L-Serine + L-Homocysteine => L-Cystathionine. Reaction R01290. No gene is listed for this step.

[Further reactions]
  S-Adenosylmethioninamine => 5'-Methylthioadenosine. S-Adenosylmethioninamine + Putrescine <=> 5'-Methylthioadenosine + Spermidine (R01920, EC 2.5.1.16). Catalysed by spermidine synthase: Bmul_2749.
  5'-Methylthioadenosine => 5-Methylthio-D-ribose. 5'-Methylthioadenosine + H2O <=> Adenine + 5-Methylthio-D-ribose (R01401, EC 3.2.2.9). Catalysed by adenosylhomocysteine nucleosidase: Bmul_1872.
  5'-Methylthioadenosine => S-Methyl-5-thio-D-ribose 1-phosphate. 5'-Methylthioadenosine + Orthophosphate <=> Adenine + S-Methyl-5-thio-D-ribose 1-phosphate (R01402, EC 2.4.2.28). Catalysed by purine-nucleoside/S-methyl-5'-thioadenosine phosphorylase / adenosine deaminase: Bmul_1482.
  4-Methylthio-2-oxobutanoic acid => L-Methionine. 4-Methylthio-2-oxobutanoic acid + L-Glutamate <=> L-Methionine + 2-Oxoglutarate (R07396, EC 2.6.1.57). Catalysed by aromatic-amino-acid transaminase: Bmul_4268, Bmul_1066.
  S-Adenosyl-L-homocysteine => S-Ribosyl-L-homocysteine. S-Adenosyl-L-homocysteine + H2O <=> S-Ribosyl-L-homocysteine + Adenine (R00194, EC 3.2.2.9). Catalysed by adenosylhomocysteine nucleosidase: Bmul_1872.
  L-Serine <=> O-Acetyl-L-serine. L-Serine + Acetyl-CoA <=> O-Acetyl-L-serine + CoA (R00586, EC 2.3.1.30). Catalysed by serine O-acetyltransferase: Bmul_5293, Bmul_1198.
  Methanethiol => L-Methionine. O-Acetyl-L-homoserine + Methanethiol <=> L-Methionine + Acetate (R00651, EC 2.5.1.49). Catalysed by O-acetylhomoserine (thiol)-lyase: Bmul_5033.
  S-Adenosyl-L-methionine => N-Acyl-L-homoserine lactone + 5'-Methylthioadenosine. Acyl-[acyl-carrier protein] + S-Adenosyl-L-methionine <=> Acyl-carrier protein + 5'-Methylthioadenosine + N-Acyl-L-homoserine lactone (R08940, EC 2.3.1.184). Catalysed by acyl homoserine lactone synthase: Bmul_3969.
  L-Homoserine => O-Acetyl-L-homoserine. Acetyl-CoA + L-Homoserine <=> CoA + O-Acetyl-L-homoserine (R01776, EC 2.3.1.31). Catalysed by homoserine O-acetyltransferase/O-succinyltransferase: Bmul_3096.
  O-Acetyl-L-homoserine => L-Homocysteine. O-Acetyl-L-homoserine + Hydrogen sulfide <=> L-Homocysteine + Acetate (R01287, EC 2.5.1.49). Catalysed by O-acetylhomoserine (thiol)-lyase: Bmul_5033.
  O-Acetyl-L-homoserine => L-Homocysteine. O-Acetyl-L-homoserine + Thiosulfate + Thioredoxin + H+ <=> L-Homocysteine + Sulfite + Thioredoxin disulfide + Acetate (R02026). Catalysed by O-acetylhomoserine (thiol)-lyase: Bmul_5033.
  2-Oxobutanoate <=> (S)-2-Aminobutanoate. (S)-2-Aminobutanoate + 2-Oxoglutarate <=> 2-Oxobutanoate + L-Glutamate (R10991, EC 2.6.1.42). Catalysed by branched-chain amino acid aminotransferase: Bmul_0667.
  (S)-2-Aminobutanoate => gamma-L-Glutamyl-L-2-aminobutyrate. ATP + L-Glutamate + (S)-2-Aminobutanoate <=> ADP + Orthophosphate + gamma-L-Glutamyl-L-2-aminobutyrate (R10993, EC 6.3.2.2). Catalysed by glutamate---cysteine ligase: Bmul_3143, Bmul_0439.
  gamma-L-Glutamyl-L-2-aminobutyrate => Ophthalmate. ATP + gamma-L-Glutamyl-L-2-aminobutyrate + Glycine <=> ADP + Orthophosphate + Ophthalmate (R10994, EC 6.3.2.3). Catalysed by glutathione synthase: Bmul_0440.
  O-Succinyl-L-homoserine => L-Homocysteine. O-Succinyl-L-homoserine + Hydrogen sulfide <=> L-Homocysteine + Succinate (R01288, EC 2.5.1.-). Catalysed by O-succinylhomoserine sulfhydrylase: Bmul_4614.
  L-Cysteine <=> Pyruvate. L-Cysteine + H2O <=> Hydrogen sulfide + Pyruvate + Ammonia (R00782, EC 4.4.1.13). Catalysed by cysteine-S-conjugate beta-lyase: Bmul_1491.
  Mercaptopyruvate => Pyruvate. Mercaptopyruvate + Thioredoxin <=> Hydrogen sulfide + Pyruvate + Thioredoxin disulfide (R03105, EC 2.8.1.2). Catalysed by thiosulfate/3-mercaptopyruvate sulfurtransferase: Bmul_4824.
  L-Cysteine <=> D-Cysteine (R00903, EC 5.1.1.10). Catalysed by amino-acid racemase: Bmul_1127.
  L-Cystine => Thiocysteine. L-Cystine + H2O <=> Pyruvate + Ammonia + Thiocysteine (R02408, EC 4.4.1.13). Catalysed by cysteine-S-conjugate beta-lyase: Bmul_1491.
  L-Serine => Dehydroalanine. L-Serine <=> Dehydroalanine + H2O (R00590, EC 4.3.1.17). Catalysed by L-serine dehydratase: Bmul_0139, Bmul_3503.
  O-Phospho-L-serine <=> 3-Phosphonooxypyruvate. O-Phospho-L-serine + 2-Oxoglutarate <=> 3-Phosphonooxypyruvate + L-Glutamate (R04173, EC 2.6.1.52). Catalysed by phosphoserine aminotransferase: Bmul_2262.
  3-Phosphonooxypyruvate <=> 3-Phospho-D-glycerate. 3-Phospho-D-glycerate + NAD+ <=> 3-Phosphonooxypyruvate + NADH + H+ (R01513, EC 1.1.1.95). Catalysed by D-3-phosphoglycerate dehydrogenase / 2-oxoglutarate reductase: Bmul_4705, Bmul_3129.
  1-Aminocyclopropane-1-carboxylate => 2-Oxobutanoate. 1-Aminocyclopropane-1-carboxylate + H2O <=> 2-Oxobutanoate + Ammonia (R00997, EC 3.5.99.7). Catalysed by 1-aminocyclopropane-1-carboxylate deaminase: Bmul_5215.
  O-Acetyl-L-serine => S-Sulfo-L-cysteine. O-Acetyl-L-serine + Thiosulfate <=> S-Sulfo-L-cysteine + Acetate (R03132, EC 2.5.1.144). Catalysed by S-sulfo-L-cysteine synthase (O-acetyl-L-serine-dependent): Bmul_2249.
  L-Methionine S-oxide => L-Methionine. L-Methionine + Thioredoxin disulfide + H2O <=> L-Methionine S-oxide + Thioredoxin (R02025, EC 1.8.4.14). Catalysed by L-methionine (R)-S-oxide reductase: Bmul_2155.
  (2R)-3-Sulfolactate <=> 3-Sulfopyruvate. (2R)-3-Sulfolactate + NAD+ <=> 3-Sulfopyruvate + NADH + H+ (R07136, EC 1.1.1.37). Catalysed by malate dehydrogenase: Bmul_4651.
